Generated by homology with MetaCyc database (JunGeng/Microbiota-D3): formaldehyde assimilation III (dihydroxyacetone cycle)
Organism: Phocaeicola plebeius DSM 17135
8 reactions and 7 genes.

1. fructose-bisphosphate aldolase;fructose-1,6-bisphosphate aldolase;D-fructose-1,6-bisphosphate D-glyceraldehyde-3-phosphate-lyase (glycerone-phosphate-forming);fructose bisphosphate aldolase;D-fructose 1,6-bisphosphate aldolase, EC 4.1.2.13
   beta-D-fructose 1,6-bisphosphate <-> glycerone phosphate + D-glyceraldehyde 3-phosphate  (system)
   Genes: BACPLE_RS14935

2. triose phosphate isomerase;D-glyceraldehyde-3-phosphate aldose-ketose-isomerase;triosephosphate isomerase;triose-phosphate isomerase, EC 5.3.1.1
   D-glyceraldehyde 3-phosphate <-> glycerone phosphate  (system)
   Genes: tpiA

3. glyceraldehyde-3-phosphate dehydrogenase;NAD-dependent glyceraldehyde-3-phosphate dehydrogenase;NAD+-dependent glyceraldehyde-3-phosphate dehydrogenase;glyceraldehyde 3-phosphate dehydrogenase, EC 1.2.1.12
   D-glyceraldehyde 3-phosphate + NAD+ + phosphate <-> 3-phospho-D-glyceroyl-phosphate + NADH + H+  (system)
   Genes: gap

4. phosphoglycerate kinase;3-phosphoglycerate kinase, EC 2.7.2.3
   ATP + 3-phospho-D-glycerate <-> ADP + 3-phospho-D-glyceroyl-phosphate  (system)
   Genes: BACPLE_RS13895

5. transketolase;D-fructose 6-phosphate:D-glyceraldehyde-3-phosphate glycolaldehydetransferase, EC 2.2.1.1
   D-erythrose 4-phosphate + D-xylulose 5-phosphate <-> beta-D-fructofuranose 6-phosphate + D-glyceraldehyde 3-phosphate  (system)
   Genes: BACPLE_RS11065

6. transketolase;sedoheptulose-7-phosphate:D-glyceraldehyde-3-phosphate glycoaldehyde transferase, EC 2.2.1.1
   Sedoheptulose7-phosphate + D-glyceraldehyde 3-phosphate <-> ribose-5-phosphate + D-xylulose 5-phosphate  (system)
   Genes: BACPLE_RS11065

7. ribose-5-phosphate isomerase;ribose-5-phosphate isomerase A;ribose 5-phosphate isomerase, EC 5.3.1.6
   ribose-5-phosphate <-> D-ribulose 5-phosphate  (system)
   Genes: rpiB

8. ribulose-phosphate 3-epimerase;ribulose phosphate 3-epimerase;pentose-5-phosphate 3-epimerase, EC 5.1.3.1
   D-ribulose 5-phosphate <-> D-xylulose 5-phosphate  (system)
   Genes: rpe